One subsystem of output_orthofinder_from_HS (PaulineGHG/aucomana), a genome-scale metabolic model of an organism or community that the file does not name: 4 reactions and 6 genes.

reaction | equation | compartment | EC | gene rule | PMID
carbamoyl-phosphate synthase | 2 ATP + hydrogencarbonate + L-glutamine + H2O => L-glutamate + carbamoyl phosphate + 2 ADP + phosphate + 2 H+ | cytosol | - | (EC042_0034) or (EC042_0035) | -
ornithine carbamoyltransferase | L-ornithine + carbamoyl phosphate <=> H+ + L-citrulline + phosphate | cytosol | - | EC042_4729 | -
argininosuccinate synthase | L-aspartate + ATP + L-citrulline => H+ + L-arginino-succinate + diphosphate + AMP | cytosol | - | EC042_3463 | -
argininosuccinate lyase | L-arginino-succinate <=> fumarate + L-arginine | cytosol | - | (EC042_4335) or (EC042_4393) | -

Genes: EC042_4335, EC042_4393, EC042_3463, EC042_0034, EC042_0035, EC042_4729

Subsystem: L-arginine biosynthesis I (via L-ornithine)